Glycolysis / Gluconeogenesis in Alkalilimnicola ehrlichei (strain MLHE-1)
Subsystem of Path2Models BMID000000140540, a genome-scale metabolic model of Alkalilimnicola ehrlichei (strain MLHE-1). It holds 42 reactions and 66 genes.
The model assigns no subsystems; reactions are grouped by the KEGG pathway of their KEGG reaction, so a group may be only a fragment of its pathway. Arrows are two-way because the pipeline did not curate directions.

1. D-fructose-1,6-bisphosphate D-glyceraldehyde-3-phosphate-lyase (glycerone-phosphate-forming) (MNXR2184_i), EC 4.1.2.13
   D-fructofuranose 1,6-bisphosphate(4-) <=> D-glyceraldehyde 3-phosphate + glycerone phosphate  (intracellular)
   Genes: Mlg_2089 or Mlg_2844 or MetaCyc_GHAX_2136_MONOMER or MetaCyc_GHAX_2900_MONOMER

2. D-glyceraldehyde-3-phosphate:NAD+ oxidoreductase (phosphorylating) (MNXR2549_i), EC 1.2.1.12, 1.2.1.13, 1.2.1.59
   H(+) + NADH(2-) + 3-phosphonato-D-glyceroyl phosphate(4-) <=> D-glyceraldehyde 3-phosphate + NAD(+) + phosphate  (intracellular)
   Genes: Mlg_1514 or Mlg_2260 or Mlg_2840 or MetaCyc_GHAX_1555_MONOMER or MetaCyc_GHAX_2309_MONOMER or MetaCyc_GHAX_2896_MONOMER

3. D-glyceraldehyde-3-phosphate aldose-ketose-isomerase (MNXR5115_i), EC 5.3.1.1
   glycerone phosphate <=> D-glyceraldehyde 3-phosphate  (intracellular)
   Genes: Mlg_1972 or MetaCyc_GHAX_2019_MONOMER

4. D-glyceraldehyde-3-phosphate:ferredoxin oxidoreductase (MNXR8399_i), EC 1.2.7.5, 1.2.7.6
   2 H(+) + 3-phospho-D-glycerate + 2 reduced ferredoxin <=> 2 oxidized ferredoxin + H2O + D-glyceraldehyde 3-phosphate  (intracellular)
   Genes: Mlg_1297

5. D-glyceraldehyde-3-phosphate:NADP+ oxidoreductase (phosphorylating) (MNXR2550_i), EC 1.2.1.13, 1.2.1.59
   H(+) + 3-phosphonato-D-glyceroyl phosphate(4-) + NADPH <=> NADP(+) + D-glyceraldehyde 3-phosphate + phosphate  (intracellular)
   Genes: Mlg_1514 or Mlg_2260 or Mlg_2840 or MetaCyc_GHAX_2896_MONOMER

6. D-glyceraldehyde 3-phosphate:NADP+ oxidoreductase (MNXR6972_i), EC 1.2.1.9
   H2O + NADP(+) + D-glyceraldehyde 3-phosphate <=> 2 H(+) + 3-phospho-D-glycerate + NADPH  (intracellular)
   Genes: Mlg_1297

7. 2-Phospho-D-glycerate 2,3-phosphomutase (MNXR4195_i), EC 5.4.2.1, 5.4.2.4
   3-phospho-D-glycerate <=> 2-phospho-D-glycerate  (intracellular)
   Genes: Mlg_1323 or MetaCyc_GHAX_2873_MONOMER or MetaCyc_GHAX_1358_MONOMER

8. 2-phospho-D-glycerate hydro-lyase (phosphoenolpyruvate-forming) (MNXR1898_i), EC 4.2.1.11
   H2O + phosphoenolpyruvate <=> 2-phospho-D-glycerate  (intracellular)
   Genes: Mlg_1839 or MetaCyc_GHAX_1883_MONOMER

9. ATP:3-phospho-D-glycerate 1-phosphotransferase (MNXR4189_i), EC 2.7.2.3
   3-phosphonato-D-glyceroyl phosphate(4-) + ADP <=> 3-phospho-D-glycerate + ATP  (intracellular)
   Genes: Mlg_2842 or MetaCyc_GHAX_2898_MONOMER

10. Acetaldehyde:NADP+ oxidoreductase (MNXR658_i), EC 1.2.1.3, 1.2.1.4, 1.2.1.5
   H2O + NADP(+) + acetaldehyde <=> 2 H(+) + acetate + NADPH  (intracellular)
   Genes: Mlg_2726

11. Acetaldehyde:NAD+ oxidoreductase (MNXR657_i), EC 1.17.1.4, 1.2.1.18, 1.2.1.19, 1.2.1.21, 1.2.1.22, 1.2.1.24, 1.2.1.28, 1.2.1.3, 1.2.1.31, 1.2.1.32, 1.2.1.36, 1.2.1.39, 1.2.1.41, 1.2.1.46, 1.2.1.47, 1.2.1.48, 1.2.1.5, 1.2.1.69, 1.2.1.8, 1.5.1.12
   H2O + acetaldehyde + NAD(+) <=> 2 H(+) + NADH(2-) + acetate  (intracellular)
   Genes: Mlg_2726 or MetaCyc_GHAX_2413_MONOMER

12. Acetate:CoA ligase (AMP-forming) (MNXR453_i), EC 6.2.1.1
   diphosphate(3-) + AMP + acetyl-CoA(4-) <=> CoA + acetate + ATP  (intracellular)
   Genes: Mlg_0673 or Mlg_2597 or MetaCyc_GHAX_699_MONOMER or MetaCyc_GHAX_2155_MONOMER or MetaCyc_GHAX_2650_MONOMER

13. Acetate:CoA ligase (ADP-forming) (MNXR9724_i), EC 6.2.1.13
   CoA + acetate + ATP <=> acetyl-CoA(4-) + ADP + phosphate  (intracellular)
   Genes: Mlg_0673 or Mlg_2597

14. acetyl-CoA:enzyme N6-(dihydrolipoyl)lysine S-acetyltransferase (MNXR15075_i), EC 2.3.1.12
   dihydrolipoylprotein + acetyl-CoA(4-) <=> CoA + [Dihydrolipoyllysine-residue acetyltransferase] S-acetyldihydrolipoyllysine  (intracellular)
   Genes: Mlg_0270 or Mlg_2595 or Mlg_0269 or Mlg_0271 or Mlg_1181 or Mlg_2596 or Mlg_2607

15. R03270 (MNXR59470_i), EC 1.2.4.1
   H(+) + [Dihydrolipoyllysine-residue acetyltransferase] S-acetyldihydrolipoyllysine + Thiamine diphosphate <=> 2-Hydroxyethyl-ThPP + Enzyme N6-(lipoyl)lysine  (intracellular)
   Genes: Mlg_0269 or Mlg_2596 or Mlg_0270 or Mlg_0271 or Mlg_1181 or Mlg_2595 or Mlg_2607

16. pyruvate:thiamin diphosphate acetaldehydetransferase (decarboxylating) (MNXR59103_i), EC 1.2.4.1, 2.2.1.6, 4.1.1.1
   H(+) + H(+) + pyruvate + Thiamine diphosphate <=> CO(2) + 2-Hydroxyethyl-ThPP  (intracellular)
   Genes: Mlg_0269 or Mlg_2596 or Mlg_0543 or Mlg_2038 or Mlg_0270 or Mlg_0271 or Mlg_1181 or Mlg_2595 or Mlg_2607 or MetaCyc_GHAX_270_MONOMER

17. ATP:oxaloacetate carboxy-lyase (transphosphorylating;phosphoenolpyruvate-forming) (MNXR4383_i), EC 4.1.1.49
   CO(2) + ADP + phosphoenolpyruvate <=> ATP + oxaloacetate  (intracellular)
   Genes: Mlg_2591 or Mlg_0261 or MetaCyc_GHAX_2644_MONOMER

18. GTP:oxaloacetate carboxy-lyase (adding GTP;phosphoenolpyruvate-forming) (MNXR55831_i), EC 4.1.1.32
   H(+) + oxaloacetate + GTP <=> CO(2) + GDP(2-) + phosphoenolpyruvate  (intracellular)
   Genes: Mlg_0261 or Mlg_2591

19. pyruvate:ferredoxin 2-oxidoreductase (CoA-acetylating) (MNXR56605_i), EC 1.2.7.-, 1.2.7.1
   H(+) + CO(2) + reduced ferredoxin + acetyl-CoA(4-) <=> CoA + oxidized ferredoxin + pyruvate  (intracellular)
   Genes: Mlg_0269 or Mlg_0270 or Mlg_0271 or Mlg_1181 or Mlg_2595 or Mlg_2596 or Mlg_2607

20. ATP:pyruvate 2-O-phosphotransferase (MNXR4545_i), EC 2.7.1.40
   pyruvate + ATP <=> H(+) + ADP + phosphoenolpyruvate  (intracellular)
   Genes: Mlg_2843 or Mlg_1248 or Mlg_1890 or MetaCyc_GHAX_2899_MONOMER

21. ITP:oxaloacetate carboxy-lyase (adding ITP; phosphoenolpyruvate-forming) (MNXR57656_i), EC 4.1.1.32, 4.1.1.49
   H(+) + CO(2) + phosphoenolpyruvate + IDP <=> ITP(3-) + oxaloacetate  (intracellular)
   Genes: Mlg_0261 or Mlg_2591

22. (S)-Lactate:NAD+ oxidoreductase (MNXR3215_i), EC 1.1.1.27
   H(+) + NADH(2-) + pyruvate <=> (S)-lactate + NAD(+)  (intracellular)

23. ethanol:NAD+ oxidoreductase (MNXR648_i), EC 1.1.1.1, 1.1.1.6, 1.1.1.71, 1.1.1.78
   H(+) + NADH(2-) + acetaldehyde <=> ethanol + NAD(+)  (intracellular)
   Genes: Mlg_1412 or Mlg_2729 or MetaCyc_GHAX_65_MONOMER or MetaCyc_GHAX_1450_MONOMER or MetaCyc_GHAX_2106_MONOMER or MetaCyc_GHAX_2184_MONOMER or MetaCyc_GHAX_2524_MONOMER or MetaCyc_GHAX_2659_MONOMER

24. ethanol:cytochrome c oxidoreductase (MNXR59803_i), EC 1.1.2.8
   2 H(+) + 2 ferrocytochrome c + acetaldehyde <=> 2 ferricytochrome c + ethanol  (intracellular)
   Genes: Mlg_2729 or Mlg_1412

25. Ethanol:NADP+ oxidoreductase (MNXR649_i), EC 1.1.1.1, 1.1.1.184, 1.1.1.191, 1.1.1.2, 1.1.1.21, 1.1.1.215, 1.1.1.263, 1.1.1.265, 1.1.1.283, 1.1.1.71, 1.1.1.72, 1.1.1.79, 1.1.1.91
   H(+) + NADPH + acetaldehyde <=> ethanol + NADP(+)  (intracellular)
   Genes: Mlg_1412 or Mlg_2729

26. ethanol:cytochrome c oxidoreductase (MNXR61040_i), EC 1.1.2.7
   2 H(+) + 2 a reduced cytochrome cL + acetaldehyde <=> ethanol + 2 Cytochrome cL  (intracellular)
   Genes: Mlg_1412 or Mlg_2729

27. enzyme N6-(dihydrolipoyl)lysine:NAD+ oxidoreductase (MNXR60456_i), EC 1.8.1.4
   H(+) + NADH(2-) + Enzyme N6-(lipoyl)lysine <=> dihydrolipoylprotein + NAD(+)  (intracellular)
   Genes: Mlg_0271 or Mlg_1181 or Mlg_2607 or Mlg_0696 or Mlg_0697 or Mlg_0787 or Mlg_0788 or Mlg_2608 or Mlg_2609 or Mlg_0269 or Mlg_0270 or Mlg_2595 or Mlg_2596

28. D-Fructose-1,6-bisphosphate 1-phosphohydrolase (MNXR39683_i), EC 3.1.3.11
   H2O + D-fructofuranose 1,6-bisphosphate(4-) <=> beta-D-fructofuranose 6-phosphate(2-) + phosphate  (intracellular)
   Genes: Mlg_2636 or MetaCyc_GHAX_2689_MONOMER

29. alpha-D-Glucose 6-phosphate ketol-isomerase (MNXR35757_i), EC 5.3.1.9
   beta-D-fructofuranose 6-phosphate(2-) <=> alpha-D-glucose 6-phosphate(2-)  (intracellular)
   Genes: Mlg_0290 or MetaCyc_GHAX_292_MONOMER

30. alpha-D-Glucose 1-phosphate 1,6-phosphomutase (MNXR34277_i), EC 5.4.2.10, 5.4.2.2, 5.4.2.5, 5.4.2.6, 5.4.2.8
   alpha-D-glucose 6-phosphate(2-) <=> alpha-D-glucose 1-phosphate(2-)  (intracellular)
   Genes: Mlg_2845 or MetaCyc_GHAX_2901_MONOMER

31. alpha-D-Glucose 6-phosphate ketol-isomerase (MNXR6501_i), EC 5.1.3.15, 5.3.1.9
   alpha-D-glucose 6-phosphate(2-) <=> beta-D-glucose 6-phosphate(2-)  (intracellular)
   Genes: Mlg_0290

32. D-glucose-6-phosphate aldose-ketose-isomerase (MNXR31472_i), EC 5.3.1.9
   beta-D-fructofuranose 6-phosphate(2-) <=> beta-D-glucose 6-phosphate(2-)  (intracellular)
   Genes: Mlg_0290 or MetaCyc_GHAX_292_MONOMER

33. ATP:beta-D-glucose 6-phosphotransferase (MNXR5673_i), EC 2.7.1.1, 2.7.1.2
   H(+) + beta-D-glucose 6-phosphate(2-) + ADP <=> beta-D-glucose + ATP  (intracellular)
   Genes: Mlg_0008 or MetaCyc_GHAX_8_MONOMER

34. Polyphosphate:D-glucose 6-phosphotransferase (MNXR14975_i), EC 2.7.1.63
   beta-D-glucose + an oligophosphate <=> an oligophosphate + beta-D-glucose 6-phosphate(2-)  (intracellular)
   Genes: Mlg_0008

35. Polyphosphate:D-glucose 6-phosphotransferase (MNXR14977_i), EC 2.7.1.63
   an oligophosphate + alpha-D-glucose <=> an oligophosphate + alpha-D-glucose 6-phosphate(2-)  (intracellular)
   Genes: Mlg_0008

36. ATP:alpha-D-glucose 6-phosphotransferase (MNXR14890_i), EC 2.7.1.1, 2.7.1.2
   H(+) + alpha-D-glucose 6-phosphate(2-) + ADP <=> ATP + alpha-D-glucose  (intracellular)
   Genes: Mlg_0008

37. alpha-D-Glucose 6-phosphate phosphohydrolase (MNXR14892_i), EC 3.1.3.9
   H2O + alpha-D-glucose 6-phosphate(2-) <=> phosphate + alpha-D-glucose  (intracellular)
   Genes: Mlg_0008

38. ADP:D-glucose 6-phosphotransferase (MNXR18584_i), EC 2.7.1.147
   H(+) + AMP + alpha-D-glucose 6-phosphate(2-) <=> ADP + alpha-D-glucose  (intracellular)
   Genes: Mlg_0008

39. D-glucose 1-epimerase (MNXR6549_i), EC 5.1.3.3
   beta-D-glucose <=> alpha-D-glucose  (intracellular)

40. ADP:D-glucose 6-phosphotransferase (MNXR18585_i), EC 2.7.1.147
   H(+) + AMP + beta-D-glucose 6-phosphate(2-) <=> beta-D-glucose + ADP  (intracellular)
   Genes: Mlg_0008

41. ATP:D-fructose-6-phosphate 1-phosphotransferase (MNXR39694_i), EC 2.7.1.11
   H(+) + D-fructofuranose 1,6-bisphosphate(4-) + ADP <=> ATP + beta-D-fructofuranose 6-phosphate(2-)  (intracellular)
   Genes: Mlg_2636

42. ADP:D-fructose-6-phosphate 1-phosphotransferase (MNXR39702_i), EC 2.7.1.146
   H(+) + AMP + D-fructofuranose 1,6-bisphosphate(4-) <=> ADP + beta-D-fructofuranose 6-phosphate(2-)  (intracellular)
   Genes: Mlg_2636